blankName (saracardoso/Metabolic_Models): Fatty acid biosynthesis (even-chain)
Organism: Homo sapiens
30 reactions and 6 genes.

reaction | equation | compartment | EC | gene rule | PMID
MAR02152 | acetyl-[ACP] + H+ + malonyl-[ACP] → [ACP] + acetoacetyl-[ACP] + CO2 | cytosol | 2.3.1.85, 2.3.1.179 | OXSM or FASN | 11750882, 4452359, 6137188, 7567999, 7834997, 8962082 Closed in the default model.
MAR02153 | acetoacetyl-[ACP] + H+ + NADPH → (R)-3-hydroxybutanoyl-[ACP] + NADP+ | cytosol | 2.3.1.85, 2.3.1.86, 1.1.1.100 | FASN | 11750882, 4452359, 6137188, 7567999, 7834997, 8962082 Closed in the default model.
MAR02154 | (R)-3-hydroxybutanoyl-[ACP] → but-2-enoyl-[ACP] + H2O | cytosol | 2.3.1.85, 4.2.1.59 | FASN | 6137188, 8962082 Closed in the default model.
MAR02155 | but-2-enoyl-[ACP] + H+ + NADPH → butyryl-[ACP] + NADP+ | cytosol | 2.1.3.85, 1.3.1.39 | PECR or MECR or FASN | - Closed in the default model.
MAR02156 | butyryl-[ACP] + H+ + malonyl-[ACP] → [ACP] + 3-oxohexanoyl-[ACP] + CO2 | cytosol | 2.3.1.85, 2.3.1.41, 2.3.1.179 | OXSM or FASN | 11750882, 4452359, 6137188, 7567999, 7834997, 8962082 Closed in the default model.
MAR02157 | 3-oxohexanoyl-[ACP] + H+ + NADPH → D-3-hydroxyhexanoyl-[ACP] + NADP+ | cytosol | 2.3.1.85, 2.3.1.86, 1.1.1.100 | FASN | 11750882, 4452359, 6137188, 7567999, 7834997, 8962082 Closed in the default model.
MAR02158 | D-3-hydroxyhexanoyl-[ACP] → (2E)-hexenoyl-[ACP] + H2O | cytosol | 2.3.1.85, 4.2.1.59 | FASN | 7567999 Closed in the default model.
MAR02159 | (2E)-hexenoyl-[ACP] + H+ + NADPH → hexanoyl-[ACP] + NADP+ | cytosol | 2.3.1.85, 1.3.1.39 | FASN | 7567999 Closed in the default model.
MAR02160 | H+ + hexanoyl-[ACP] + malonyl-[ACP] → [ACP] + 3-oxooctanoyl-[ACP] + CO2 | cytosol | 2.3.1.85, 2.3.1.41, 2.3.1.179 | OXSM or FASN | 11750882, 4452359, 6137188, 7567999, 7834997, 8962082 Closed in the default model.
MAR02161 | 3-oxooctanoyl-[ACP] + H+ + NADPH → (R)-3-hydroxyoctanoyl-[ACP] + NADP+ | cytosol | 2.3.1.85, 2.3.1.86, 1.1.1.100 | FASN | 11750882, 4452359, 6137188, 7567999, 7834997, 8962082 Closed in the default model.
MAR02162 | (R)-3-hydroxyoctanoyl-[ACP] → (2E)-octenoyl-[ACP] + H2O | cytosol | 2.3.1.85, 4.2.1.59 | FASN | 7567999 Closed in the default model.
MAR02163 | (2E)-octenoyl-[ACP] + H+ + NADPH → NADP+ + octanoyl-[ACP] | cytosol | 2.3.1.85, 1.3.1.39 | FASN | 7567999 Closed in the default model.
MAR02164 | H+ + malonyl-[ACP] + octanoyl-[ACP] → [ACP] + 3-oxodecanoyl-[ACP] + CO2 | cytosol | 2.3.1.85, 2.3.1.41, 2.3.1.179 | OXSM or FASN | 11750882, 4452359, 6137188, 7567999, 7834997, 8962082 Closed in the default model.
MAR02165 | 3-oxodecanoyl-[ACP] + H+ + NADPH → (R)-3-hydroxydecanoyl-[ACP] + NADP+ | cytosol | 2.3.1.85, 2.3.1.86, 1.1.1.100 | FASN | 11750882, 4452359, 6137188, 7567999, 7834997, 8962082 Closed in the default model.
MAR02166 | (R)-3-hydroxydecanoyl-[ACP] → (2E)-decenoyl-[ACP] + H2O | cytosol | 2.3.1.85, 4.2.1.59 | FASN | 7567999 Closed in the default model.
MAR02167 | (2E)-decenoyl-[ACP] + H+ + NADPH → decanoyl-[ACP] + NADP+ | cytosol | 2.3.1.85, 1.3.1.39 | FASN | 7567999 Closed in the default model.
MAR02168 | decanoyl-[ACP] + H+ + malonyl-[ACP] → [ACP] + 3-oxododecanoyl-[ACP] + CO2 | cytosol | 2.3.1.85, 2.3.1.41, 2.3.1.179 | OXSM or FASN | 11750882, 4452359, 6137188, 7567999, 7834997, 8962082 Closed in the default model.
MAR02169 | 3-oxododecanoyl-[ACP] + H+ + NADPH → D-3-hydroxydodecanoyl-[ACP] + NADP+ | cytosol | 2.3.1.85, 2.3.1.86, 1.1.1.100 | FASN | 11750882, 4452359, 6137188, 7567999, 7834997, 8962082 Closed in the default model.
MAR02170 | D-3-hydroxydodecanoyl-[ACP] → (2E)-dodecenoyl-[ACP] + H2O | cytosol | 2.3.1.85, 4.2.1.59 | FASN | 7567999 Closed in the default model.
MAR02171 | (2E)-dodecenoyl-[ACP] + H+ + NADPH → dodecanoyl-[ACP] + NADP+ | cytosol | 2.3.1.85, 1.3.1.39 | FASN | 7567999 Closed in the default model.
MAR02173 | dodecanoyl-[ACP] + H+ + malonyl-[ACP] → [ACP] + 3-oxotetradecanoyl-[ACP] + CO2 | cytosol | 2.3.1.85, 2.3.1.41, 2.3.1.179 | OXSM or FASN | 11750882, 4452359, 6137188, 7567999, 7834997, 8962082 Closed in the default model.
MAR02174 | 3-oxotetradecanoyl-[ACP] + H+ + NADPH → HMA + NADP+ | cytosol | 2.3.1.85, 2.3.1.86, 1.1.1.100 | FASN | 11750882, 4452359, 6137188, 7567999, 7834997, 8962082 Closed in the default model.
MAR02175 | HMA → (2E)-tetradecenoyl-[ACP] + H2O | cytosol | 2.3.1.85, 4.2.1.59 | FASN | 7567999 Closed in the default model.
MAR02176 | (2E)-tetradecenoyl-[ACP] + H+ + NADPH → NADP+ + tetradecanoyl-[ACP] | cytosol | 2.3.1.85, 1.3.1.39 | FASN | 7567999 Closed in the default model.
MAR02178 | H+ + malonyl-[ACP] + tetradecanoyl-[ACP] → [ACP] + 3-oxohexadecanoyl-[ACP] + CO2 | cytosol | 2.3.1.85, 2.3.1.41, 2.3.1.179 | OXSM or FASN | 11750882, 4452359, 6137188, 7567999, 7834997, 8962082 Closed in the default model.
MAR02179 | 3-oxohexadecanoyl-[ACP] + H+ + NADPH → (R)-3-hydroxypalmitoyl-[ACP] + NADP+ | cytosol | 2.3.1.85, 2.3.1.86, 1.1.1.100 | FASN | 11750882, 4452359, 6137188, 7567999, 7834997, 8962082 Closed in the default model.
MAR02180 | (R)-3-hydroxypalmitoyl-[ACP] → (2E)-hexadecenoyl-[ACP] + H2O | cytosol | 2.3.1.85, 4.2.1.59 | FASN | 7567999 Closed in the default model.
MAR02181 | (2E)-hexadecenoyl-[ACP] + H+ + NADPH → hexadecanoyl-[ACP] + NADP+ | cytosol | 2.3.1.85, 1.3.1.39 | FASN | 7567999 Closed in the default model.
MAR04156 | acetyl-CoA + ATP + HCO3- → ADP + H+ + malonyl-CoA + Pi | cytosol | 6.4.1.2 | ACACB or ACACA | 7732023, 16854592, 18455495, 10677481, 16721829, 17126822, 235695, 24055, 6116153, 6116159, 6116163, 6138355, 7732023, 9099716
MAR04295 | acetyl-CoA + ATP + HCO3- → ADP + H+ + malonyl-CoA + Pi | mitochondria | 6.4.1.2 | ACACB | 10677481, 16721829, 17126822, 235695, 24055, 6116153, 6116159, 6116163, 6138355, 7732023, 9099716

Genes: OXSM, FASN, PECR, MECR, ACACB, ACACA